# Nucleotide metabolism - Thalassotalea sp. LPB0316
KEGG pathway thab01232
Organism: Thalassotalea sp. LPB0316 (Prokaryotes > Bacteria > other Gammaproteobacteria > Thalassotalea)
Genes are placed on KEGG's reference pathway by orthology. The organism may not use every step.
Class: Pathway map

## Deoxyribonucleotide biosynthesis, ADP/GDP/CDP/UDP => dATP/dGTP/dCTP/dUTP (module M00053, complete in this genome)
1. ADP => dADP. dADP + Thioredoxin disulfide + H2O <=> Thioredoxin + ADP (R02017, EC 1.17.4.1). Catalysed by ribonucleoside-diphosphate reductase alpha chain: nrdA (LP316_10655); ribonucleoside-diphosphate reductase beta chain: nrdB (LP316_10650).
2. dADP <=> dATP. ATP + dADP <=> ADP + dATP (R01137, EC 2.7.4.6). Catalysed by nucleoside-diphosphate kinase: ndk (LP316_06695).
3. New starting compound: GDP => dGDP. dGDP + Thioredoxin disulfide + H2O <=> GDP + Thioredoxin (R02019, EC 1.17.4.1). Catalysed by ribonucleoside-diphosphate reductase alpha chain: nrdA; ribonucleoside-diphosphate reductase beta chain: nrdB.
4. dGDP <=> dGTP. ATP + dGDP <=> ADP + dGTP (R01857, EC 2.7.4.6). Catalysed by nucleoside-diphosphate kinase: ndk.
5. New starting compound: CDP => dCDP. dCDP + Thioredoxin disulfide + H2O <=> Thioredoxin + CDP (R02024, EC 1.17.4.1). Catalysed by ribonucleoside-diphosphate reductase alpha chain: nrdA; ribonucleoside-diphosphate reductase beta chain: nrdB.
6. dCDP <=> dCTP. ATP + dCDP <=> ADP + dCTP (R02326, EC 2.7.4.6). Catalysed by nucleoside-diphosphate kinase: ndk.
7. New starting compound: UDP <=> dUDP. dUDP + Thioredoxin disulfide + H2O <=> Thioredoxin + UDP (R02018, EC 1.17.4.1). Catalysed by ribonucleoside-diphosphate reductase alpha chain: nrdA; ribonucleoside-diphosphate reductase beta chain: nrdB.
8. dUDP <=> dUTP. ATP + dUDP <=> ADP + dUTP (R02331, EC 2.7.4.6). Catalysed by nucleoside-diphosphate kinase: ndk.

## Guanine ribonucleotide biosynthesis, IMP => GDP,GTP (module M00050, complete in this genome)
1. IMP => Xanthosine 5'-phosphate. IMP + NAD+ + H2O <=> Xanthosine 5'-phosphate + NADH + H+ (R01130, EC 1.1.1.205). Catalysed by IMP dehydrogenase: guaB (LP316_06750).
2. Xanthosine 5'-phosphate => GMP. ATP + Xanthosine 5'-phosphate + Ammonia <=> AMP + Diphosphate + GMP (R01230, EC 6.3.5.2). Catalysed by GMP synthase (glutamine-hydrolysing): guaA (LP316_06755). Alternatively: ATP + Xanthosine 5'-phosphate + L-Glutamine + H2O <=> AMP + Diphosphate + GMP + L-Glutamate (R01231, EC 6.3.5.2). Catalysed by GMP synthase (glutamine-hydrolysing): guaA.
3. GMP <=> GDP. ATP + GMP <=> ADP + GDP (R00332, EC 2.7.4.8). Catalysed by guanylate kinase: gmk (LP316_02815).
4. GDP <=> GTP. ATP + GDP <=> ADP + GTP (R00330, EC 2.7.4.6). Catalysed by nucleoside-diphosphate kinase: ndk.

## Pyrimidine ribonucleotide biosynthesis, UMP => UDP/UTP,CDP/CTP (module M00052, complete in this genome)
1. UMP <=> UDP. ATP + UMP <=> ADP + UDP (R00158, EC 2.7.4.22). Catalysed by uridylate kinase: pyrH (LP316_09580).
2. UDP <=> UTP. ATP + UDP <=> ADP + UTP (R00156, EC 2.7.4.6). Catalysed by nucleoside-diphosphate kinase: ndk.
3. UTP => CTP. ATP + UTP + Ammonia <=> ADP + Orthophosphate + CTP (R00571, EC 6.3.4.2). Catalysed by CTP synthase: LP316_15905. Alternatively: ATP + UTP + L-Glutamine + H2O <=> ADP + Orthophosphate + CTP + L-Glutamate (R00573, EC 6.3.4.2). Catalysed by CTP synthase: LP316_15905.
4. CTP <=> CDP. ATP + CDP <=> ADP + CTP (R00570, EC 2.7.4.6). Catalysed by nucleoside-diphosphate kinase: ndk.

## Adenine ribonucleotide biosynthesis, IMP => ADP,ATP (module M00049, complete in this genome)
1. IMP => N6-(1,2-Dicarboxyethyl)-AMP. GTP + IMP + L-Aspartate <=> GDP + Orthophosphate + N6-(1,2-Dicarboxyethyl)-AMP (R01135, EC 6.3.4.4). Catalysed by adenylosuccinate synthase: LP316_04365.
2. N6-(1,2-Dicarboxyethyl)-AMP => AMP. N6-(1,2-Dicarboxyethyl)-AMP <=> Fumarate + AMP (R01083, EC 4.3.2.2). Catalysed by adenylosuccinate lyase: purB (LP316_11335).
3. AMP <=> ADP. ATP + AMP <=> 2 ADP (R00127, EC 2.7.4.3). Catalysed by adenylate kinase: adk (LP316_09705).
4. ADP <=> ATP. ATP + NDP <=> ADP + Nucleoside triphosphate (R00331, EC 2.7.4.6). Catalysed by nucleoside-diphosphate kinase: ndk.

## Pyrimidine deoxyribonucleotide biosynthesis, UDP => dTTP (module M00938, partly present)
1. UDP <=> dUDP. Reaction R02018 (nrdA, nrdB), as in step 7 of module M00053.
2. dUDP <=> dUTP. Reaction R02331 (ndk), as in step 8 of module M00053.
3. dUTP => dUMP. Reaction R02100. No gene is listed for this step.
4. dUMP => dTMP. dUMP + 5,10-Methylenetetrahydrofolate <=> Dihydrofolate + dTMP (R02101, EC 2.1.1.45). Catalysed by thymidylate synthase: LP316_14840.
5. dTMP => dTDP. ATP + dTMP <=> ADP + dTDP (R02094, EC 2.7.4.9). Catalysed by dTMP kinase: LP316_10800.
6. dTDP <=> dTTP. ATP + dTDP <=> ADP + dTTP (R02093, EC 2.7.4.6). Catalysed by nucleoside-diphosphate kinase: ndk.

## Adenine ribonucleotide degradation, AMP => Urate (module M00958, partly present)
1. AMP => IMP. Reaction R00181. No gene is listed for this step.
2. IMP => Inosine. IMP + H2O <=> Inosine + Orthophosphate (R01126, EC 3.1.3.5, 3.1.3.-). Catalysed by 5'/3'-nucleotidase: surE (LP316_00295); GMP/IMP 5'-nucleotidase: yrfG (LP316_04670).
3. From the substrate of step 1: AMP => Adenosine. AMP + H2O <=> Adenosine + Orthophosphate (R00183, EC 3.1.3.5). Catalysed by 5'/3'-nucleotidase: surE.
4. Adenosine => Inosine. Adenosine + H2O <=> Inosine + Ammonia (R01560, EC 3.5.4.4). Catalysed by adenosine deaminase: add (LP316_11395); purine-nucleoside/S-methyl-5'-thioadenosine phosphorylase / adenosine deaminase: pgeF (LP316_00100).
5. Inosine <=> Hypoxanthine. Inosine + Orthophosphate <=> Hypoxanthine + alpha-D-Ribose 1-phosphate (R01863, EC 2.4.2.1). Catalysed by purine-nucleoside phosphorylase: deoD (LP316_11405); purine-nucleoside/S-methyl-5'-thioadenosine phosphorylase / adenosine deaminase: pgeF.
6. Hypoxanthine => Xanthine. Reaction R01768 or R01769. No gene is listed for this step.
7. Xanthine => Urate. Reaction R02103 or R02107. No gene is listed for this step.

## Guanine ribonucleotide degradation, GMP => Urate (module M00959, partly present)
1. GMP => Guanosine. GMP + H2O <=> Guanosine + Orthophosphate (R01227, EC 3.1.3.5, 3.1.3.-). Catalysed by 5'/3'-nucleotidase: surE; GMP/IMP 5'-nucleotidase: yrfG.
2. Guanosine <=> Guanine. Guanosine + Orthophosphate <=> Guanine + alpha-D-Ribose 1-phosphate (R02147, EC 2.4.2.1). Catalysed by purine-nucleoside phosphorylase: deoD; purine-nucleoside/S-methyl-5'-thioadenosine phosphorylase / adenosine deaminase: pgeF.
3. Guanine => Xanthine. Reaction R01676. No gene is listed for this step.
4. Xanthine => Urate. Reaction R02103 or R02107. No gene is listed for this step.

## Further reactions
AMP => Adenine. AMP + H2O <=> Adenine + D-Ribose 5-phosphate (R00182, EC 3.2.2.4). Catalysed by pyrimidine/purine-5'-nucleotide nucleosidase: LP316_09205.
Adenine <=> AMP. AMP + Diphosphate <=> Adenine + 5-Phospho-alpha-D-ribose 1-diphosphate (R00190, EC 2.4.2.7). Catalysed by adenine phosphoribosyltransferase: apt (LP316_07750).
dGTP => Deoxyguanosine. dGTP + H2O <=> Deoxyguanosine + Triphosphate (R01856, EC 3.1.5.1). Catalysed by dGTPase: LP316_08195.
dGMP => Deoxyguanosine. dGMP + H2O <=> Deoxyguanosine + Orthophosphate (R01968, EC 3.1.3.5, 3.1.3.89). Catalysed by 5'/3'-nucleotidase: surE; 5'-deoxynucleotidase: yfbR (LP316_09260).
Deoxyguanosine <=> Guanine. Deoxyguanosine + Orthophosphate <=> Guanine + 2-Deoxy-D-ribose 1-phosphate (R01969, EC 2.4.2.1). Catalysed by purine-nucleoside phosphorylase: deoD.
dGMP <=> dGDP. ATP + dGMP <=> ADP + dGDP (R02090, EC 2.7.4.8). Catalysed by guanylate kinase: gmk.
CMP => Cytosine. CMP + H2O <=> Cytosine + D-Ribose 5-phosphate (R00510, EC 3.2.2.10). Catalysed by pyrimidine/purine-5'-nucleotide nucleosidase: LP316_09205.
Uracil => UMP. UMP + Diphosphate <=> Uracil + 5-Phospho-alpha-D-ribose 1-diphosphate (R00966, EC 2.4.2.9). Catalysed by uracil phosphoribosyltransferase: upp (LP316_00460).
UMP => Uridine. UMP + H2O <=> Uridine + Orthophosphate (R00963, EC 3.1.3.5). Catalysed by 5'/3'-nucleotidase: surE.
Uridine => UMP. ATP + Uridine <=> ADP + UMP (R00964, EC 2.7.1.48). Catalysed by uridine kinase: udk (LP316_11425).
UMP => Uracil. UMP + H2O <=> Uracil + D-Ribose 5-phosphate (R12955, EC 3.2.2.10). Catalysed by pyrimidine/purine-5'-nucleotide nucleosidase: LP316_09205.
Uridine => UMP. GTP + Uridine <=> GDP + UMP (R00968, EC 2.7.1.48). Catalysed by uridine kinase: udk.
CMP => Cytidine. CMP + H2O <=> Cytidine + Orthophosphate (R00511, EC 3.1.3.5). Catalysed by 5'/3'-nucleotidase: surE.
Cytidine => CMP. ATP + Cytidine <=> ADP + CMP (R00513, EC 2.7.1.48). Catalysed by uridine kinase: udk.
CMP <=> CDP. ATP + CMP <=> ADP + CDP (R00512, EC 2.7.4.25). Catalysed by CMP/dCMP kinase: cmk (LP316_10700).
Cytidine => CMP. GTP + Cytidine <=> GDP + CMP (R00517, EC 2.7.1.48). Catalysed by uridine kinase: udk.
Cytidine => Uridine. Cytidine + H2O <=> Uridine + Ammonia (R01878, EC 3.5.4.5). Catalysed by cytidine deaminase: LP316_11495.
dUMP => dUDP. ATP + dUMP <=> ADP + dUDP (R02098, EC 2.7.4.9). Catalysed by dTMP kinase: LP316_10800.
dUMP => Deoxyuridine. dUMP + H2O <=> Deoxyuridine + Orthophosphate (R02102, EC 3.1.3.5, 3.1.3.89). Catalysed by 5'/3'-nucleotidase: surE; 5'-deoxynucleotidase: yfbR.
Deoxyuridine => dUMP. ATP + Deoxyuridine <=> ADP + dUMP (R02099, EC 2.7.1.21). Catalysed by thymidine kinase: LP316_11440.
dCMP => Deoxycytidine. dCMP + H2O <=> Deoxycytidine + Orthophosphate (R01664, EC 3.1.3.5, 3.1.3.89). Catalysed by 5'/3'-nucleotidase: surE; 5'-deoxynucleotidase: yfbR.
dCMP <=> dCDP. ATP + dCMP <=> ADP + dCDP (R01665, EC 2.7.4.25). Catalysed by CMP/dCMP kinase: cmk.
Deoxycytidine => Deoxyuridine. Deoxycytidine + H2O <=> Deoxyuridine + Ammonia (R02485, EC 3.5.4.5). Catalysed by cytidine deaminase: LP316_11495.
dCTP => dUTP. dCTP + H2O <=> dUTP + Ammonia (R02325, EC 3.5.4.13). Catalysed by dCTP deaminase: dcd (LP316_10500).
dTMP => Thymidine. dTMP + H2O <=> Thymidine + Orthophosphate (R01569, EC 3.1.3.5, 3.1.3.89). Catalysed by 5'/3'-nucleotidase: surE; 5'-deoxynucleotidase: yfbR.
Thymidine => dTMP. ATP + Thymidine <=> ADP + dTMP (R01567, EC 2.7.1.21). Catalysed by thymidine kinase: LP316_11440.
dTMP => Thymine. dTMP + H2O <=> Thymine + 2-Deoxy-D-ribose 1-phosphate (R12956, EC 3.2.2.10). Catalysed by pyrimidine/purine-5'-nucleotide nucleosidase: LP316_09205.
Thymidine <=> Thymine. Thymidine + Orthophosphate <=> Thymine + 2-Deoxy-D-ribose 1-phosphate (R01570, EC 2.4.2.4). Catalysed by thymidine phosphorylase: deoA (LP316_11490).
dTTP => dTMP. dTTP + H2O <=> dTMP + Diphosphate (R11323, EC 3.6.1.9, 3.6.1.-). Catalysed by nucleoside triphosphate diphosphatase: mazG (LP316_14925); nucleoside triphosphate pyrophosphatase: maf (LP316_05520).
Adenosine <=> Adenine. Adenosine + Orthophosphate <=> Adenine + alpha-D-Ribose 1-phosphate (R01561, EC 2.4.2.1). Catalysed by purine-nucleoside phosphorylase: deoD; purine-nucleoside/S-methyl-5'-thioadenosine phosphorylase / adenosine deaminase: pgeF.
Xanthosine 5'-phosphate => Xanthosine. Xanthosine 5'-phosphate + H2O <=> Xanthosine + Orthophosphate (R02719, EC 3.1.3.5). Catalysed by 5'/3'-nucleotidase: surE.
Xanthosine <=> Xanthine. Xanthosine + Orthophosphate <=> Xanthine + alpha-D-Ribose 1-phosphate (R02297, EC 2.4.2.1). Catalysed by purine-nucleoside phosphorylase: deoD.
ATP => AMP. ATP + H2O <=> AMP + Diphosphate (R00087, EC 3.6.1.9). Catalysed by nucleoside triphosphate diphosphatase: mazG.
ATP => dATP. ATP + Formate <=> dATP + CO2 + H2O (R11634, EC 1.1.98.6). Catalysed by ribonucleoside-triphosphate reductase (formate): nrdD (LP316_03810).
GTP => GMP. GTP + H2O <=> GMP + Diphosphate (R00426, EC 3.6.1.9). Catalysed by nucleoside triphosphate diphosphatase: mazG.
GTP => dGTP. GTP + Formate <=> dGTP + CO2 + H2O (R11633, EC 1.1.98.6). Catalysed by ribonucleoside-triphosphate reductase (formate): nrdD.
UTP => UMP. UTP + H2O <=> UMP + Diphosphate (R00662, EC 3.6.1.9, 3.6.1.-). Catalysed by nucleoside triphosphate diphosphatase: mazG; nucleoside triphosphate pyrophosphatase: maf.
UTP => dUTP. UTP + Formate <=> dUTP + CO2 + H2O (R11635, EC 1.1.98.6). Catalysed by ribonucleoside-triphosphate reductase (formate): nrdD.
CTP => CMP. CTP + H2O <=> CMP + Diphosphate (R00515, EC 3.6.1.9, 3.6.1.-). Catalysed by nucleoside triphosphate diphosphatase: mazG; nucleoside triphosphate pyrophosphatase: maf.
CTP => dCTP. CTP + Formate <=> dCTP + CO2 + H2O (R11636, EC 1.1.98.6). Catalysed by ribonucleoside-triphosphate reductase (formate): nrdD.
XTP => Xanthosine 5'-phosphate. XTP + H2O <=> Xanthosine 5'-phosphate + Diphosphate (R02720, EC 3.6.1.66). Catalysed by XTP/dITP diphosphohydrolase: LP316_15635.
dIDP <=> dITP. ATP + dIDP <=> ADP + dITP (R03530, EC 2.7.4.6). Catalysed by nucleoside-diphosphate kinase: ndk.
dITP => 2'-Deoxyinosine 5'-phosphate. dITP + H2O <=> 2'-Deoxyinosine 5'-phosphate + Diphosphate (R03531, EC 3.6.1.66). Catalysed by XTP/dITP diphosphohydrolase: LP316_15635.
2'-Deoxyinosine 5'-phosphate => Deoxyinosine. 2'-Deoxyinosine 5'-phosphate + H2O <=> Deoxyinosine + Orthophosphate (R12958, EC 3.1.3.5, 3.1.3.89). Catalysed by 5'/3'-nucleotidase: surE; 5'-deoxynucleotidase: yfbR.
Deoxyinosine <=> Hypoxanthine. Deoxyinosine + Orthophosphate <=> Hypoxanthine + 2-Deoxy-D-ribose 1-phosphate (R02748, EC 2.4.2.1). Catalysed by purine-nucleoside phosphorylase: deoD.
IDP <=> ITP. ATP + IDP <=> ADP + ITP (R00722, EC 2.7.4.6). Catalysed by nucleoside-diphosphate kinase: ndk.
dAMP <=> dADP. ATP + dAMP <=> ADP + dADP (R01547, EC 2.7.4.3). Catalysed by adenylate kinase: adk.
dAMP => Deoxyadenosine. dAMP + H2O <=> Deoxyadenosine + Orthophosphate (R02088, EC 3.1.3.5, 3.1.3.89). Catalysed by 5'/3'-nucleotidase: surE; 5'-deoxynucleotidase: yfbR.
Deoxyadenosine => Deoxyinosine. Deoxyadenosine + H2O <=> Deoxyinosine + Ammonia (R02556, EC 3.5.4.4). Catalysed by adenosine deaminase: add.
Deoxyadenosine <=> Adenine. Deoxyadenosine + Orthophosphate <=> Adenine + 2-Deoxy-D-ribose 1-phosphate (R02557, EC 2.4.2.1). Catalysed by purine-nucleoside phosphorylase: deoD.

## Modules complete in this genome
Adenine ribonucleotide biosynthesis, IMP => ADP,ATP (M00049)
Guanine ribonucleotide biosynthesis, IMP => GDP,GTP (M00050)
Pyrimidine ribonucleotide biosynthesis, UMP => UDP/UTP,CDP/CTP (M00052)
Deoxyribonucleotide biosynthesis, ADP/GDP/CDP/UDP => dATP/dGTP/dCTP/dUTP (M00053)
